Sco4: uracil degradation III;cyanate degradation
Organism: Streptomyces coelicolor A3(2)
1 reaction.

- 2 H+ + carbamate -> CO2 + Ammonium in the cytoplasm. cyanase, no gene assigned.